E. coli iJR904 (bioasp/meneco-pp): genome-scale metabolic model of an organism or community that the file does not name
File 3040.sbml in the GitHub repository bioasp/meneco-pp.

The model has 1436 reactions, 1967 metabolites and 0 genes. Metabolites by compartment: cytosol 951, periplasm 418, boundary 299, extraorganism 299.
The model file names no subsystems; reactions are grouped by the subsystem or pathway that their identifiers have in BiGG, VMH, KEGG or MetaCyc, so a group may be only a fragment of its pathway.

Subsystems (reactions, genes):
- Transport, Inner Membrane: 180, 0
- Transport, Outer Membrane Porin: 161, 0
- Glycerophospholipid metabolism: 133, 0
- Exchange/demand reaction: 116, 0
- Alternate Carbon Metabolism: 109, 0
- Cofactor and Prosthetic Group Biosynthesis: 94, 0
- Cell Envelope Biosynthesis: 81, 0
- Nucleotide Salvage Pathway: 79, 0
- Exchange and demand reactions: 64, 0
- Inorganic Ion Transport and Metabolism: 56, 0
- Lipopolysaccharide Biosynthesis / Recycling: 42, 0
- Oxidative Phosphorylation: 35, 0
- Arginine and proline metabolism: 26, 0
- Transport, Outer Membrane: 22, 0
- Murein Recycling: 22, 0
- Membrane Lipid Metabolism: 21, 0
- tRNA charging: 16, 0
- Purine and Pyrimidine Biosynthesis: 15, 0
- Methionine Metabolism: 12, 0
- Reactions with no subsystem: 11, 0
- Glycolysis / Gluconeogenesis: 11, 0
- Tyrosine, Tryptophan, and Phenylalanine Metabolism: 10, 0
- Nitrogen metabolism: 9, 0
- Pentose phosphate pathway: 9, 0
- Glycine and Serine Metabolism: 9, 0
- Citric Acid Cycle: 8, 0
- Threonine and Lysine Metabolism: 8, 0
- Valine, leucine, and isoleucine metabolism: 7, 0
- Alanine and Aspartate Metabolism: 7, 0
- Histidine metabolism: 7, 0
- Anaplerotic Reactions: 7, 0
- Pyruvate metabolism: 6, 0
- Cysteine Metabolism: 6, 0
- Methylglyoxal Metabolism: 5, 0
- Folate Metabolism: 5, 0
- Murein Biosynthesis: 5, 0
- Glutamate metabolism: 4, 0
- Transport: 2, 0
- Biomass and maintenance functions: 2, 0
- ROS Detoxification: 2, 0
- Transport, periplasmatic: 2, 0
- Glyoxylate Metabolism: 2, 0
- Glycine, serine, alanine, and threonine metabolism: 2, 0
- Sulfite metabolism: 1, 0
- Respiration: 1, 0
- Selenoamino acid metabolism: 1, 0
- Sulfur metabolism: 1, 0
- Cofactor and Prosthetic Group Metabolism: 1, 0
- Nucleotides and nucleic acids: 1, 0